A KEGG organism pathway
Organism: Salmonella bongori serovar 48:z41:-- (Prokaryotes > Bacteria > Enterobacteria > Salmonella)
Genes are placed on KEGG's reference pathway by orthology. The organism may not use every step.

Interactions and regulation (reference wiring, genes placed by orthology):
* Key: -> activation, -| inhibition, => induced expression, =| repressed expression, --- binding, -+- dissociation, ..> indirect effect, -/- lost interaction, ... state change.
* C18G peptide -> N643_05075 [phoQ]
* N643_05075 [phoQ] -> N643_05080 [phoP]
* N643_05080 [phoP] => pagP; N643_10200 [arnB]; N643_10205 [arnC]; N643_10210 [arnA]; N643_10215 [arnD]; arnT; N643_10225 [arnE]; N643_10230 [arnF]; N643_10235 [pmrD]
* N643_10235 [pmrD] -> N643_18850 [basR]
* N643_18850 [basR] => N643_10200 [arnB]; N643_10205 [arnC]; N643_10210 [arnA]; N643_10215 [arnD]; arnT; N643_10225 [arnE]; N643_10230 [arnF]; N643_18855 [eptA]
* N643_18845 [basS] -> N643_18850 [basR]
* C18G peptide -| N643_10655 [pgtE]
* N643_07475 [sapA] --- N643_07480 [sapB]
* N643_07490 [sapD] --- N643_07480 [sapB]
* N643_07495 [sapF] --- N643_07485 [sapC]
* N643_01130 [cutF] -> cpxA
* cpxA -> N643_17950 [cpxR]
* N643_17950 [cpxR] => amiC/N643_10915 [amiABC]/N643_19245 [amiABC]; N643_05010 [ldtA_B_C_E]; N643_00965 [degP]; N643_17665 [dsbA]; N643_15280 [PPIA]; N643_06445 [marA]
* N643_06445 [marA] => N643_02010 [acrB]; tolC
* N643_02010 [acrB] --- tolC
* N643_01065 [lpxA] -> KDO2-lipid A

Genes:
* N643_05075: sensor protein PhoQ [K07637; EC 2.7.13.3]
* N643_05080: PhoP family transcriptional regulator [K07660]
* N643_16055: phosphoethanolamine transferase [K12975; EC 2.7.8.42]
* pagP (N643_02665): phospholipid:lipid [K12973; EC 2.3.1.251]
* N643_10200: UDP-4-amino-4-deoxy-L-arabinose-oxoglutarate aminotransferase [K07806; EC 2.6.1.87]
* N643_10205: UDP phosphate 4-deoxy-4-formamido-L-arabinose transferase [K10012; EC 2.4.2.53]
* N643_10210: bifunctional UDP-glucuronic acid decarboxylase/UDP-4-amino-4-deoxy-L-arabinose formyltransferase [K10011; EC 2.1.2.13, 1.1.1.305]
* N643_10215: 4-deoxy-4-formamido-L-arabinose-phospho-UDP deformylase [K13014; EC 3.5.1.-]
* arnT (N643_10220): 4-amino-4-deoxy-L-arabinose transferase [K07264; EC 2.4.2.43]
* N643_10225: 4-amino-4-deoxy-L-arabinose-phospho-UDP flippase subunit E [K12962]
* N643_10230: 4-amino-4-deoxy-L-arabinose-phospho-UDP flippase subunit F [K12963]
* N643_10235: signal transduction protein PmrD [K19238]
* N643_18845: sensor protein BasS/PmrB [K07643; EC 2.7.13.3]
* N643_18850: transcriptional regulator [K07771]
* N643_18855: metal dependent hydrolase [K03760; EC 2.7.8.43]
* N643_07475: peptide ABC transporter permease [K19226]
* N643_07480: peptide ABC transporter permease [K19227]
* N643_07485: peptide ABC transporter permease [K19228]
* N643_07490: peptide ABC transporter ATP-binding protein [K19229]
* N643_07495: peptide ABC transporter ATP-binding protein [K19230]
* N643_10655: outer membrane protease [K08477; EC 3.4.21.-]
* N643_01130: lipoprotein involved with copper homeostasis and adhesion [K06079]
* cpxA (N643_17945): histidine kinase [K07640; EC 2.7.13.3]
* N643_17950: transcriptional regulator [K07662]
* amiC (N643_12715): N-acetylmuramoyl-L-alanine amidase [K01448; EC 3.5.1.28]
* N643_10915: N-acetylmuramoyl-L-alanine amidase [K01448; EC 3.5.1.28]
* N643_19245: N-acetylmuramoyl-L-alanine amidase [K01448; EC 3.5.1.28]
* N643_05010: peptigoglycan-binding protein LysM [K19236]
* N643_00965: serine endoprotease [K04771; EC 3.4.21.107]
* N643_17665: thiol-disulfide isomerase [K03673; EC 1.8.4.15]
* N643_15280: peptidyl-prolyl cis-trans isomerase [K03767; EC 5.2.1.8]
* N643_06445: transcriptional regulator [K13632]
* N643_02010: multidrug transporter [K18138]
* tolC (N643_13845): outer membrane channel protein [K12340]
* N643_01065: UDP-N-acetylglucosamine acyltransferase [K00677; EC 2.3.1.129]

This pathway is Cationic antimicrobial peptide (CAMP) resistance - Salmonella bongori serovar 48:z41:--.
KEGG pathway sbv01503
Class: Human Diseases > Drug resistance: antimicrobial

Cationic antimicrobial peptides (CAMPs) play an important role in host defense against microbial infection and are key components of the innate immune response. These are found among all classes of life ranging from prokaryotes to humans. In addition to the natural peptides, thousands of synthetic variants have been produced. CAMPs weaken the integrity of the bacterial inner and outer membranes and subsequently kill bacterial cells. On the other hand, bacteria have developed a number of mechanisms against CAMPs. These resistance mechanisms include decreased affinity to CAMPs by substitution of anionic cell surface constituents with cationic molecules; biosynthesis and crosslinking of cell envelope components; external trapping mechanisms that bind or neutralize the CAMPs by direct secretion of proteins, or the release of CAMPs binding molecules from the host cell surface; membrane efflux pumps; and production of peptidases.
